MetaCyc:D-galactose degradation I (Leloir pathway) in an organism or community that the file does not name
Subsystem of Model Exported from COBRA Toolbox (emilpaulitz/PCM), a genome-scale metabolic model of an organism or community that the file does not name. It holds 5 reactions and 2 genes.

1. Phosphoglucomutase (PGM_h), EC 5.4.2.2
   beta-D-glucose 6-phosphate <=> Glucose 1-phosphate  (chloroplast)
   Genes: ATCol_0_5G49490
   KEGG R08639; MetaNetX MNXR145962

2. alpha-D-glucose 1,6-phosphomutase (R08639), EC 5.4.2.2
   2 H+, proton + Glucose 1-phosphate <=> D-Glucose 6-phosphate  (chloroplast)
   Genes: ATCol_0_5G49490
   KEGG R08639; MetaNetX MNXR145962

3. UDP-glucose:alpha-D-galactose-1-phosphate uridylyltransferase (R00955), EC 2.7.7.12
   UDP-Glucose + alpha-D-Galactose 1-phosphate <=> UDP-alpha-D-galactose + 2 H+, proton + Glucose 1-phosphate  (chloroplast)
   Rhea 13989, 13990; KEGG R00955; MetaNetX MNXR152269
   Note: Evidence and GPR from Uniprot or BRENDA

4. UDPG epimerase (UGE_h), EC 5.1.3.2
   UDP-Glucose <=> UDP-alpha-D-galactose  (chloroplast)
   Genes: ATCol_0_2G43510
   Rhea 22168, 22169; KEGG R00291; MetaNetX MNXR152254

5. ATP:alpha-D-galactose 1-phosphotransferase (R01092), EC 2.7.1.6
   Adenosine 5-triphosphate + H+, proton + alpha-D-Galactose <=> Adenosine 5-diphosphate + alpha-D-Galactose 1-phosphate  (chloroplast)
   Rhea 13553, 13554; KEGG R01092; MetaNetX MNXR198785
   Note: Evidence and GPR from Uniprot or BRENDA